Ubiquinone and other terpenoid-quinone biosynthesis in Staphylococcus aureus subsp aureus VRS6
Subsystem of AGORA2 Staphylococcus aureus subsp aureus VRS6, a genome-scale metabolic model of Staphylococcus aureus subsp aureus VRS6, version 2.01. It holds 24 reactions and 12 genes.

1. Hydroxybenzoate octaprenyltransferase, EC 2.5.1.39
   4-hydroxybenzoate + all-trans-Octaprenyl diphosphate => 3-Octaprenyl-4-hydroxybenzoate + Diphosphate  (cytosol)

2. Octaprenyl-hydroxybenzoate decarboxylase, EC 4.1.1.-
   3-Octaprenyl-4-hydroxybenzoate + H+ => 2-Octaprenylphenol + CO2  (cytosol)

3. 2-Octaprenylphenol hydroxylase (anaerobic)
   2-Octaprenylphenol + 2 ATP + 3 H2O + NAD+ => 2-Octaprenyl-6-hydroxyphenol + 2 ADP + 3 H+ + NADH + 2 phosphate  (cytosol)

4. 2-octaprenyl-6-hydroxyphenol methylase, EC 2.1.1.222, 2.1.1.64
   2-Octaprenyl-6-hydroxyphenol + S-Adenosyl-L-methionine => 2-Octaprenyl-6-methoxyphenol + S-Adenosyl-L-homocysteine + H+  (cytosol)

5. 2-octaprenyl-6-methoxyphenol hydroxylase (anaerobic), EC 1.14.13.-
   2-Octaprenyl-6-methoxyphenol + 2 ATP + 3 H2O + NAD+ => 2-Octaprenyl-6-methoxy-1,4-benzoquinol + 2 ADP + 3 H+ + NADH + 2 phosphate  (cytosol)

6. 2-Octaprenyl-6-methoxy-benzoquinol methylase, EC 2.1.1.201
   2-Octaprenyl-6-methoxy-1,4-benzoquinol + S-Adenosyl-L-methionine => 2-Octaprenyl-3-methyl-6-methoxy- 1,4-benzoquinol + S-Adenosyl-L-homocysteine + H+  (cytosol)

7. 2-Octaprenyl-3-methyl-6-methoxy-1,4-benzoquinol hydroxylase (anaerobic), EC 1.14.13.-
   2-Octaprenyl-3-methyl-6-methoxy- 1,4-benzoquinol + 2 ATP + 3 H2O + NAD+ => 2-Octaprenyl-3-methyl-5-hydroxy-6-methoxy-1,4-benzoquinol + 2 ADP + 3 H+ + NADH + 2 phosphate  (cytosol)

8. 3-Dimethylubiquinonol 3-methyltransferase, EC 2.1.1.64
   2-Octaprenyl-3-methyl-5-hydroxy-6-methoxy-1,4-benzoquinol + S-Adenosyl-L-methionine => S-Adenosyl-L-homocysteine + H+ + Ubiquinol-8  (cytosol)

9. S-adenosylmethione,2-demthylmenaquinone methyltransferase (menaquinone 7)
   S-Adenosyl-L-homocysteine + Menaquinol 7 + NADP+ => 2-Demethylmenaquinone 7 + S-Adenosyl-L-methionine + NADPH  (cytosol)

10. 1,4-dihydroxy-2-naphthoate polyprenyltransferase, EC 2.5.1.74
   2-Demethylmenaquinone 7 + CO2 + NADH + Diphosphate => 1,4-Dihydroxy-2-naphthoate + all-trans-Heptaprenyl diphosphate + NAD+  (cytosol)

11. 1,4-dihydroxy-2-naphthoate octaprenyltransferase
   1,4-Dihydroxy-2-naphthoate + all-trans-Octaprenyl diphosphate => 2-Demethylmenaquinone 8 + CO2 + H+ + Diphosphate  (cytosol)
   Genes: 1116219.3.865.peg

12. S-adenosylmethione:2-demthylmenaquinone methyltransferase (menaquinone 8)
   2-Demethylmenaquinone 8 + S-Adenosyl-L-methionine <=> S-Adenosyl-L-homocysteine + H+ + Menaquinone 8  (cytosol)
   Genes: 1116219.3.198.peg or 1116219.3.1292.peg

13. 1,4-dihydroxy-2-naphthoate octaprenyltransferase, EC 2.5.1.74
   1,4-Dihydroxy-2-naphthoate + H+ + all-trans-Octaprenyl diphosphate => 2-Demethylmenaquinol 8 + CO2 + Diphosphate  (cytosol)

14. S-adenosylmethione:2-demthylmenaquinole methyltransferase (menaquinone 8), EC 2.1.1.163
   2-Demethylmenaquinol 8 + S-Adenosyl-L-methionine => S-Adenosyl-L-homocysteine + H+ + Menaquinol 8  (cytosol)

15. 2 succinyl 6 hydroxy 2 4 cyclohexadiene 1 carboxylate synthase, EC 4.2.99.20, 2.2.1.9
   2-Oxoglutarate + H+ + Isochorismate <=> 2-Succinyl-6-hydroxy-2,4-cyclohexadiene-1-carboxylate + CO2 + Pyruvate  (cytosol)

16. O-succinylbenzoate-CoA synthase, EC 4.2.1.-
   2-Succinyl-6-hydroxy-2,4-cyclohexadiene-1-carboxylate => H2O + o-Succinylbenzoate  (cytosol)
   Genes: 1116219.3.1636.peg

17. o-succinylbenzoate-CoA ligase, EC 6.2.1.26
   ATP + CoA + o-Succinylbenzoate => AMP + Diphosphate + O-Succinylbenzoyl-CoA  (cytosol)
   Genes: 1116219.3.1637.peg

18. 1,4-dihydroxy-2-naphthoyl-CoA synthase
   H+ + O-Succinylbenzoyl-CoA => 1,4-Dihydroxy-2-naphthoyl-CoA + H2O  (cytosol)
   Genes: MQK_RS09920

19. 1,4-dihydroxy-2-naphthoyl-CoA hydrolase
   1,4-Dihydroxy-2-naphthoyl-CoA + H2O => CoA + 1,4-Dihydroxy-2-naphthoate + H+  (cytosol)
   Genes: 1116219.3.769.peg

20. naphthoate synthase, EC 4.1.3.36
   O-Succinylbenzoyl-CoA => CoA + 1,4-Dihydroxy-2-naphthoate  (cytosol)
   Genes: 1116219.3.869.peg

21. 4-hydroxybenzoate:pyruvate ligase, reversible
   4-hydroxybenzoate + Pyruvate <=> chorismate  (cytosol)

22. isochorismate synthase, EC 5.4.99.6
   chorismate <=> Isochorismate  (cytosol)
   Genes: 1116219.3.866.peg

23. 2-succinyl-5-enolpyruvyl-6-hydroxy-3-cyclohexene-1-carboxylic-acid synthase, EC 2.2.1.9
   2-Oxoglutarate + H+ + Isochorismate => 2-Succinyl-5-enolpyruvyl-6-hydroxy-3-cyclohexene-1-carboxylate + CO2  (cytosol)
   Genes: 1116219.3.867.peg

24. 2-succinyl-6-hydroxy-2,4-cyclohexadiene-1-carboxylate synthase, EC 4.2.99.20
   2-Succinyl-5-enolpyruvyl-6-hydroxy-3-cyclohexene-1-carboxylate => 2-Succinyl-6-hydroxy-2,4-cyclohexadiene-1-carboxylate + Pyruvate  (cytosol)
   Genes: 1116219.3.868.peg or 1116219.3.1158.peg